Arginine biosynthesis - Thermus thermophilus HB8
KEGG pathway ttj00220
Organism: Thermus thermophilus HB8 (Prokaryotes > Bacteria > Deinococcota > Thermus)
Projected from a reference pathway through KEGG orthologs, so not all of it need apply to this organism.
Class: Metabolism > Amino acid metabolism

Arginine biosynthesis, ornithine => arginine (module M00844, complete in this genome)
Step 1: Carbamoyl phosphate + L-Ornithine => L-Citrulline. Carbamoyl phosphate + L-Ornithine <=> Orthophosphate + L-Citrulline (R01398, EC 2.1.3.3). Catalysed by ornithine carbamoyltransferase: TTHA1199.
Step 2: L-Citrulline + L-Aspartate => N-(L-Arginino)succinate. ATP + L-Citrulline + L-Aspartate <=> AMP + Diphosphate + N-(L-Arginino)succinate (R01954, EC 6.3.4.5). Catalysed by argininosuccinate synthase: TTHA0284.
Step 3: N-(L-Arginino)succinate => L-Arginine + Fumarate. N-(L-Arginino)succinate <=> Fumarate + L-Arginine (R01086, EC 4.3.2.1). Catalysed by argininosuccinate lyase: TTHA0283.

Ornithine-ammonia cycle (module M00978, partly present)
Step 1: Ammonia => L-Glutamine. ATP + L-Glutamate + Ammonia <=> ADP + Orthophosphate + L-Glutamine (R00253, EC 6.3.1.2). Catalysed by glutamine synthetase: TTHA1329.
Step 2: L-Glutamine => Carbamoyl phosphate. 2 ATP + L-Glutamine + HCO3- + H2O <=> 2 ADP + Orthophosphate + L-Glutamate + Carbamoyl phosphate (R00575, EC 6.3.5.5). Catalysed by carbamoyl-phosphate synthase large subunit: TTHA0612; carbamoyl-phosphate synthase small subunit: TTHA0280.
Step 3: Carbamoyl phosphate => L-Citrulline. Reaction R01398 (TTHA1199), as in step 1 of module M00844.
Step 4: L-Citrulline => N-(L-Arginino)succinate. Reaction R01954 (TTHA0284), as in step 2 of module M00844.
Step 5: N-(L-Arginino)succinate => L-Arginine. Reaction R01086 (TTHA0283), as in step 3 of module M00844.
Step 6: L-Arginine => CO2 + Ammonia. Reaction R13308. No gene is listed for this step.

Ornithine biosynthesis, glutamate => ornithine (module M00028, partly present)
Step 1: L-Glutamate => N-Acetyl-L-glutamate. Acetyl-CoA + L-Glutamate <=> CoA + N-Acetyl-L-glutamate (R00259, EC 2.3.1.1). Catalysed by amino-acid N-acetyltransferase: TTHA0282; glutamate N-acetyltransferase / amino-acid N-acetyltransferase: TTHA1196.
Step 2: N-Acetyl-L-glutamate => N-Acetyl-L-glutamate 5-phosphate. ATP + N-Acetyl-L-glutamate <=> ADP + N-Acetyl-L-glutamate 5-phosphate (R02649, EC 2.7.2.8). Catalysed by acetylglutamate kinase: TTHA1950.
Step 3: N-Acetyl-L-glutamate 5-phosphate => N-Acetyl-L-glutamate 5-semialdehyde. N-Acetyl-L-glutamate 5-semialdehyde + Orthophosphate + NADP+ <=> N-Acetyl-L-glutamate 5-phosphate + NADPH + H+ (R03443, EC 1.2.1.38). Catalysed by N-acetyl-gamma-glutamyl-phosphate reductase: TTHA1197.
Step 4: N-Acetyl-L-glutamate 5-semialdehyde => N-Acetylornithine. Reaction R02283. No gene is listed for this step.
Step 5: N-Acetylornithine <=> L-Ornithine. N-Acetylornithine + L-Glutamate <=> L-Ornithine + N-Acetyl-L-glutamate (R02282, EC 2.3.1.35). Catalysed by glutamate N-acetyltransferase / amino-acid N-acetyltransferase: TTHA1196.

Ornithine biosynthesis, mediated by LysW, glutamate => ornithine (module M00763, partly present)
Step 1: L-Glutamate => LysW-L-glutamate. Reaction R10929. No gene is listed for this step.
Step 2: LysW-L-glutamate => LysW-L-glutamyl 5-phosphate. LysW-L-glutamate + ATP <=> LysW-L-glutamyl 5-phosphate + ADP (R10930, EC 2.7.2.19). Catalysed by [amino group carrier protein]-L-2-aminoadipate/L-glutamate 6-kinase: TTHA1903.
Step 3: LysW-L-glutamyl 5-phosphate => LysW-L-glutamate 5-semialdehyde. LysW-L-glutamyl 5-phosphate + NADPH + H+ <=> LysW-L-glutamate 5-semialdehyde + NADP+ + Orthophosphate (R10931, EC 1.2.1.106). Catalysed by [amino group carrier protein]-6-phospho-L-2-aminoadipate/5-phospho-L-glutamate reductase: TTHA1904.
Step 4: LysW-L-glutamate 5-semialdehyde => LysW-L-ornithine. LysW-L-glutamate 5-semialdehyde + L-Glutamate <=> LysW-L-ornithine + 2-Oxoglutarate (R10932, EC 2.6.1.-). Catalysed by [amino-group carrier protein]-gamma-(L-lysyl/L-ornithyl)-L-glutamate aminotransferase: TTHA1755.
Step 5: LysW-L-ornithine => L-Ornithine. LysW-L-ornithine + H2O <=> L-Ornithine + alpha-Aminoadipate carrier protein LysW (R10933, EC 3.5.1.132). Catalysed by [amino group carrier protein]-lysine/ornithine hydrolase: TTHA1757.

Further reactions
  L-Arginine => L-Ornithine + Urea. L-Arginine + H2O <=> L-Ornithine + Urea (R00551, EC 3.5.3.1). Catalysed by arginase: TTHA1496.
  L-Glutamate <=> Ammonia. L-Glutamate + NAD+ + H2O <=> 2-Oxoglutarate + Ammonia + NADH + H+ (R00243, EC 1.4.1.3). Catalysed by glutamate dehydrogenase (NAD(P)+): TTHA1576, TTHA1577.
  L-Glutamate <=> Ammonia. L-Glutamate + NADP+ + H2O <=> 2-Oxoglutarate + Ammonia + NADPH + H+ (R00248, EC 1.4.1.3). Catalysed by glutamate dehydrogenase (NAD(P)+): TTHA1576, TTHA1577.
  L-Glutamine => Ammonia. L-Glutamine + H2O <=> L-Glutamate + Ammonia (R00256, EC 3.5.1.2, 6.3.5.5). Catalysed by carbamoyl-phosphate synthase large subunit: TTHA0612; carbamoyl-phosphate synthase small subunit: TTHA0280; phosphoribosylformylglycinamidine synthase subunit PurQ / glutaminase: TTHA1517.
  2-Oxoglutarate => L-Glutamate. L-Aspartate + 2-Oxoglutarate <=> Oxaloacetate + L-Glutamate (R00355, EC 2.6.1.1). Catalysed by aspartate aminotransferase: TTHA0046.

Other genes on the map
  TTHA1908: conserved hypothetical protein [K05826]

Modules complete in this genome
  Arginine biosynthesis, ornithine => arginine (M00844)
